One subsystem of AGORA2 Bacillus mycoides VDM019, a genome-scale metabolic model of Bacillus mycoides VDM019, version 2.01: 8 reactions and 13 genes.

- L-cysteinylglycine + Water → L-cysteine + Glycine in the cytosol. Alanyl Aminopeptidase (Cys-Gly) (EC 3.4.11.1, 3.4.11.2, 3.4.11.23, 3.4.13.-, 3.4.13.18), encoded by (IKK_RS07105 or IKK_RS00275 or WP_002168775.1 or IKK_RS24165) or IKK_RS26480 or (IKK_RS19700 or IKK_RS18065) or IKK_RS10850.
- ATP + L-cysteine + L-glutamate → ADP + gamma-L-Glutamyl-L-cysteine + proton + hydrogenphosphate in the cytosol. Gamma-Glutamylcysteine Synthetase (EC 6.3.2.2), no gene assigned.
- ATP + gamma-L-Glutamyl-L-cysteine + Glycine → ADP + Reduced glutathione + proton + hydrogenphosphate in the cytosol. Glutathione Synthetase (EC 6.3.2.3), no gene assigned.
- 15(S)-HPETE(1-) + 2 Reduced glutathione ⇌ Oxidized glutathione + Water + (15S)-15-Hydroxy-5,8,11-cis-13-trans-eicosatetraenoate in the cytosol. Glutathione: 15-HPETE oxidoreductase, encoded by WP_002065095.1.
- 2 Reduced glutathione + Hydrogen peroxide → Oxidized glutathione + 2 Water in the cytosol. Glutathione Peroxidase (EC 1.11.1.9), encoded by WP_002065095.1 or WP_002065095.1.
- 5-oxoprolinate + ATP + 2 Water → ADP + L-glutamate + proton + hydrogenphosphate in the cytosol. 5-Oxoproline Amidohydrolase (ATP-Hydrolysing) (Ir) (EC 3.5.2.9), encoded by IKK_RS24120 or WP_002016350.1.
- L-cysteinylglycine + L-glutamate → Reduced glutathione + Water in the cytosol. Gamma-glutamyltransferase (EC 2.3.2.2), no gene assigned.
- N1,N8-Bis(glutathionyl)spermidine + Hydroperoxide ⇌ Water + ROH + Trypanothione disulfide in the cytosol. trypanothione:hydroperoxide oxidoreductase, encoded by WP_000924420.1 or WP_002029647.1.

Subsystem: Glutathione metabolism